One subsystem of AGORA2 Escherichia coli 96 0939, a genome-scale metabolic model of Escherichia coli 96 0939, version 2.01: 17 reactions and 25 genes.

- 5-amino-1-(5-phospho-D-ribosyl)imidazole-4-carboxylate + proton → 5-amino-1-(5-phospho-D-ribosyl)imidazole + Carbon dioxide in the cytosol. 5aizc decarboxylase (EC 4.1.1.21), encoded by (BE40_RS21455 and BE40_RS21460) or BE40_RS21460 or BE40_RS21455.
- 5-Hydroxyisourate + Water ⇌ 5-Hydroxy-2-oxo-4-ureido-2,5-dihydro-1H-imidazole-5-carboxylate + proton in the cytosol. 5-Hydroxyisourate amidohydrolase, encoded by BE40_RS18310 or WP_000126564.1.
- Adenosine + Water + proton → Inosine + Ammonium in the cytosol. Adenosine Deaminase (EC 3.5.4.4), encoded by WP_000567512.1 or BE40_RS14735.
- Inosine + hydrogenphosphate ⇌ Hypoxanthine + alpha-D-Ribose 1-phosphate in the cytosol. Purine-Nucleoside Phosphorylase (Inosine) (EC 2.4.2.1, 2.4.2.15), encoded by BE40_RS24410 or WP_000224877.1.
- Deoxyinosine + hydrogenphosphate ⇌ 2-Deoxy-D-ribose 1-phosphate + Hypoxanthine in the cytosol. Purine-Nucleoside Phosphorylase (Deoxyinosine) (EC 2.4.2.1, 2.4.2.4), encoded by BE40_RS24410 or WP_000224877.1.
- 2-deoxyadenosine + hydrogenphosphate ⇌ 2-Deoxy-D-ribose 1-phosphate + Adenine in the cytosol. Purine-Nucleoside Phosphorylase (Deoxyadenosine) (EC 2.4.2.1), encoded by BE40_RS24410 or WP_000224877.1.
- Deoxyguanosine + hydrogenphosphate ⇌ 2-Deoxy-D-ribose 1-phosphate + Guanine in the cytosol. Purine-Nucleoside Phosphorylase (Deoxyguanosine) (EC 2.4.2.1, 2.4.2.4), encoded by BE40_RS24410 or WP_000224877.1.
- Guanine + Water + proton → Ammonium + Xanthine in the cytosol. Guanine Deaminase (EC 3.5.4.3), encoded by (WP_010917852.1 or BE40_RS07510) or (WP_000567512.1 or BE40_RS14735).
- Diphosphate + Xanthosine 5-phosphate ⇌ 5-Phospho-alpha-D-ribose 1-diphosphate + Xanthine in the cytosol. Xanthine phosphoribosyltransferase, reversible (EC 2.4.2.22, 2.4.2.8), encoded by BE40_RS23730 or BE40_RS23075 or WP_001291990.1.
- Water + Nicotinamide adenine dinucleotide + Xanthine → proton + Nicotinamide adenine dinucleotide - reduced + Urate in the cytosol. Xanthine:NAD+ Oxidoreductase (EC 1.17.1.4), encoded by BE40_RS22725 or (BE40_RS07585 and BE40_RS07580 and BE40_RS07590).
- Guanosine + hydrogenphosphate ⇌ Guanine + alpha-D-Ribose 1-phosphate in the cytosol. Purine-Nucleoside Phosphorylase (Guanosine) (EC 2.4.2.1, 2.4.2.15), encoded by BE40_RS24410 or WP_000224877.1.
- Nebularine + hydrogenphosphate ⇌ Purine + alpha-D-Ribose 1-phosphate in the cytosol. Purine nucleoside:orthophosphate ribosyltransferase, encoded by WP_000224877.1.
- Adenosine + Water → Adenine + D-ribose in the cytosol. adenosine hydrolase (EC 3.2.2.8), encoded by BE40_RS11085 or BE40_RS24195.
- Allantoin + Water → allantoate + proton in the cytosol. allantoinase (EC 3.5.2.5), encoded by WP_000006883.1 or WP_000263694.1 or BE40_RS0125515 or BE40_RS31535.
- Water + IMP → Inosine + hydrogenphosphate in the cytosol. 5-Nucleotidase (IMP) (EC 3.1.3.5, 3.1.3.99), encoded by BE40_RS21700.
- Nicotinamide adenine dinucleotide + (-)-Ureidoglycolate → proton + Nicotinamide adenine dinucleotide - reduced + Oxalureate in the cytosol. ureidoglycolate dehydrogenase (EC 1.1.1.154), encoded by BE40_RS21485 or BE40_RS21485.
- Nicotinamide adenine dinucleotide phosphate + (-)-Ureidoglycolate ⇌ proton + Nicotinamide adenine dinucleotide phosphate - reduced + Oxalureate in the cytosol. (S)-urdglyc[c]:nad[c]P+ oxidoreductase (EC 1.1.1.154), encoded by BE40_RS21485 or BE40_RS21485.

Genes: BE40_RS21455, BE40_RS21460, BE40_RS18310, WP_000126564.1, WP_000567512.1, BE40_RS14735, BE40_RS11085, BE40_RS24195, WP_000006883.1, WP_000263694.1, BE40_RS0125515, BE40_RS31535, WP_010917852.1, BE40_RS07510, BE40_RS21700, WP_000224877.1, BE40_RS24410, BE40_RS21485, BE40_RS23730, BE40_RS23075, WP_001291990.1, BE40_RS22725, BE40_RS07585, BE40_RS07580, BE40_RS07590

Subsystem: Purine catabolism